One subsystem of Psychrobacter_sp__S7_bc06__testmultiplegenomes_RAST_fbamodel_SEED_model (TheMEMOLab/SalmonMicrobialGenomeAtlas_SMGA), a genome-scale metabolic model of Psychrobacter sp.: 3 reactions and 8 genes.
The model file names no subsystems; reactions are grouped by the subsystem or pathway that their identifiers have in BiGG, VMH, KEGG or MetaCyc, so a group may be only a fragment of its pathway.

1. ATP:glycerol 3-phosphotransferase, EC 2.7.1.30
   ATP + Glycerol → ADP + H+ + Glycerol-3-phosphate  (cytosol_0)
   Genes: Psychrobacter_sp._S7_bc06__testmultiplegenomes.RAST.CDS.986 or Psychrobacter_sp._S7_bc06__testmultiplegenomes.RAST.CDS.2708

2. Glycerol:NAD+ oxidoreductase, EC 1.1.1.-, 1.1.1.1, 1.1.1.21
   NAD + Glycerol ⇌ NADH + H+ + D-Glyceraldehyde  (cytosol_0)
   Genes: Psychrobacter_sp._S7_bc06__testmultiplegenomes.RAST.CDS.1364 or Psychrobacter_sp._S7_bc06__testmultiplegenomes.RAST.CDS.1934

3. D-Glyceraldehyde:NAD+ oxidoreductase, EC 1.2.1.3
   H2O + NAD + D-Glyceraldehyde → NADH + 2 H+ + Glycerate  (cytosol_0)
   Genes: Psychrobacter_sp._S7_bc06__testmultiplegenomes.RAST.CDS.1550 or Psychrobacter_sp._S7_bc06__testmultiplegenomes.RAST.CDS.1933 or Psychrobacter_sp._S7_bc06__testmultiplegenomes.RAST.CDS.1044 or Psychrobacter_sp._S7_bc06__testmultiplegenomes.RAST.CDS.1488

Subsystem: Glycerolipid metabolism